A KEGG organism pathway
Organism: Trueperella pyogenes TP8 (Prokaryotes > Bacteria > Actinomycetota > Trueperella) (part 1 of 2)
Derived from the reference map by orthology, which does not show that the pathway is active here.

## Reaction sequence 1
1. Pyruvate <=> (S)-2-Acetolactate. (S)-2-Acetolactate + CO2 <=> 2 Pyruvate (R00226, EC 2.2.1.6). Catalysed by acetolactate synthase I/II/III large subunit: X956_07550; acetolactate synthase I/III small subunit: X956_07545.
2. (S)-2-Acetolactate <=> 3-Hydroxy-3-methyl-2-oxobutanoic acid (R05071, EC 1.1.1.86). Catalysed by ketol-acid reductoisomerase: X956_07540.
3. 3-Hydroxy-3-methyl-2-oxobutanoic acid <=> (R)-2,3-Dihydroxy-3-methylbutanoate. (R)-2,3-Dihydroxy-3-methylbutanoate + NADP+ <=> 3-Hydroxy-3-methyl-2-oxobutanoic acid + NADPH + H+ (R04440, EC 1.1.1.86). Catalysed by ketol-acid reductoisomerase: X956_07540.
- Alternative to steps 2-3: (S)-2-Acetolactate => (R)-2,3-Dihydroxy-3-methylbutanoate. (R)-2,3-Dihydroxy-3-methylbutanoate + NADP+ <=> (S)-2-Acetolactate + NADPH + H+ (R04439, EC 1.1.1.86). Catalysed by ketol-acid reductoisomerase: X956_07540.
4. (R)-2,3-Dihydroxy-3-methylbutanoate <=> 3-Methyl-2-oxobutanoic acid. (R)-2,3-Dihydroxy-3-methylbutanoate <=> 3-Methyl-2-oxobutanoic acid + H2O (R04441, EC 4.2.1.9). Catalysed by dihydroxy-acid dehydratase: X956_07560.
5. 3-Methyl-2-oxobutanoic acid <=> L-Valine. L-Valine + 2-Oxoglutarate <=> 3-Methyl-2-oxobutanoic acid + L-Glutamate (R01214, EC 2.6.1.42). Catalysed by branched-chain amino acid aminotransferase: X956_07515.
6. New starting compound: 2-Oxobutanoate <=> (S)-2-Aceto-2-hydroxybutanoate. Pyruvate + 2-Oxobutanoate <=> (S)-2-Aceto-2-hydroxybutanoate + CO2 (R08648, EC 2.2.1.6). Catalysed by acetolactate synthase I/II/III large subunit: X956_07550; acetolactate synthase I/III small subunit: X956_07545.
7. (S)-2-Aceto-2-hydroxybutanoate <=> (R)-3-Hydroxy-3-methyl-2-oxopentanoate (R05069, EC 1.1.1.86). Catalysed by ketol-acid reductoisomerase: X956_07540.
8. (R)-3-Hydroxy-3-methyl-2-oxopentanoate <=> (R)-2,3-Dihydroxy-3-methylpentanoate. (R)-2,3-Dihydroxy-3-methylpentanoate + NADP+ <=> (R)-3-Hydroxy-3-methyl-2-oxopentanoate + NADPH + H+ (R05068, EC 1.1.1.86). Catalysed by ketol-acid reductoisomerase: X956_07540.
9. (R)-2,3-Dihydroxy-3-methylpentanoate <=> (S)-3-Methyl-2-oxopentanoic acid. (R)-2,3-Dihydroxy-3-methylpentanoate <=> (S)-3-Methyl-2-oxopentanoic acid + H2O (R05070, EC 4.2.1.9). Catalysed by dihydroxy-acid dehydratase: X956_07560.
10. (S)-3-Methyl-2-oxopentanoic acid <=> L-Isoleucine. L-Isoleucine + 2-Oxoglutarate <=> (S)-3-Methyl-2-oxopentanoic acid + L-Glutamate (R02199, EC 2.6.1.42). Catalysed by branched-chain amino acid aminotransferase: X956_07515.

## Reaction sequence 2
1. L-Aspartate <=> 4-Phospho-L-aspartate. ATP + L-Aspartate <=> ADP + 4-Phospho-L-aspartate (R00480, EC 2.7.2.4). Catalysed by aspartate kinase: X956_01235.
2. 4-Phospho-L-aspartate <=> L-Aspartate 4-semialdehyde. L-Aspartate 4-semialdehyde + Orthophosphate + NADP+ <=> 4-Phospho-L-aspartate + NADPH + H+ (R02291, EC 1.2.1.11). Catalysed by aspartate-semialdehyde dehydrogenase: X956_01240.
3. L-Aspartate 4-semialdehyde <=> L-Homoserine. L-Homoserine + NAD+ <=> L-Aspartate 4-semialdehyde + NADH + H+ (R01773, EC 1.1.1.3). Catalysed by homoserine dehydrogenase: X956_07995. Alternatively: L-Homoserine + NADP+ <=> L-Aspartate 4-semialdehyde + NADPH + H+ (R01775, EC 1.1.1.3). Catalysed by homoserine dehydrogenase: X956_07995.
4. L-Homoserine <=> O-Phospho-L-homoserine. ATP + L-Homoserine <=> ADP + O-Phospho-L-homoserine (R01771, EC 2.7.1.39). Catalysed by homoserine kinase: X956_07985.
5. O-Phospho-L-homoserine <=> L-Threonine. O-Phospho-L-homoserine + H2O <=> L-Threonine + Orthophosphate (R01466, EC 4.2.3.1). Catalysed by threonine synthase: X956_07990.

## Reaction sequence 3
1. D-Glucose 1-phosphate <=> dTDP-glucose. dTTP + D-Glucose 1-phosphate <=> Diphosphate + dTDP-glucose (R02328, EC 2.7.7.24). Catalysed by glucose-1-phosphate thymidylyltransferase: X956_02675.
2. dTDP-glucose <=> dTDP-4-oxo-6-deoxy-D-glucose. dTDP-glucose <=> dTDP-4-oxo-6-deoxy-D-glucose + H2O (R06513, EC 4.2.1.46). Catalysed by dTDP-glucose 4,6-dehydratase: X956_02555.
3. dTDP-4-oxo-6-deoxy-D-glucose <=> dTDP-4-dehydro-beta-L-rhamnose (R06514, EC 5.1.3.13). Catalysed by dTDP-4-dehydrorhamnose 3,5-epimerase: X956_05040.
4. dTDP-4-dehydro-beta-L-rhamnose <=> dTDP-L-rhamnose. dTDP-L-rhamnose + NADP+ <=> dTDP-4-dehydro-beta-L-rhamnose + NADPH + H+ (R02777, EC 1.1.1.133). Catalysed by dTDP-4-dehydrorhamnose reductase: X956_02670.

## Reaction sequence 4
1. L-Serine <=> O-Acetyl-L-serine. L-Serine + Acetyl-CoA <=> O-Acetyl-L-serine + CoA (R00586, EC 2.3.1.30). Catalysed by serine O-acetyltransferase: X956_07325.
2. O-Acetyl-L-serine + Hydrogen sulfide <=> L-Cysteine. O-Acetyl-L-serine + Hydrogen sulfide <=> L-Cysteine + Acetate (R00897, EC 2.5.1.47). Catalysed by cysteine synthase: X956_07320.

## Reaction sequence 5
1. 5-Phospho-alpha-D-ribose 1-diphosphate <=> 1-(5-Phospho-D-ribosyl)-ATP. 1-(5-Phospho-D-ribosyl)-ATP + Diphosphate <=> ATP + 5-Phospho-alpha-D-ribose 1-diphosphate (R01071, EC 2.4.2.17). Catalysed by ATP phosphoribosyltransferase: X956_05725.
2. 1-(5-Phospho-D-ribosyl)-ATP <=> Phosphoribosyl-AMP. 1-(5-Phospho-D-ribosyl)-ATP + H2O <=> Phosphoribosyl-AMP + Diphosphate (R04035, EC 3.6.1.31). Catalysed by phosphoribosyl-ATP pyrophosphohydrolase: hisE (X956_05730).
3. Phosphoribosyl-AMP <=> 5-(5-Phospho-D-ribosylaminoformimino)-1-(5-phosphoribosyl)-imidazole-4-carboxamide. Phosphoribosyl-AMP + H2O <=> 5-(5-Phospho-D-ribosylaminoformimino)-1-(5-phosphoribosyl)-imidazole-4-carboxamide (R04037, EC 3.5.4.19). Catalysed by phosphoribosyl-AMP cyclohydrolase: X956_05650.
4. 5-(5-Phospho-D-ribosylaminoformimino)-1-(5-phosphoribosyl)-imidazole-4-carboxamide <=> N-(5'-Phospho-D-1'-ribulosylformimino)-5-amino-1-(5''-phospho-D-ribosyl)-4-imidazolecarboxamide (R04640, EC 5.3.1.16). Catalysed by phosphoribosyl isomerase A: X956_05015.
5. N-(5'-Phospho-D-1'-ribulosylformimino)-5-amino-1-(5''-phospho-D-ribosyl)-4-imidazolecarboxamide <=> D-erythro-1-(Imidazol-4-yl)glycerol 3-phosphate. N-(5'-Phospho-D-1'-ribulosylformimino)-5-amino-1-(5''-phospho-D-ribosyl)-4-imidazolecarboxamide + L-Glutamine <=> D-erythro-1-(Imidazol-4-yl)glycerol 3-phosphate + 1-(5'-Phosphoribosyl)-5-amino-4-imidazolecarboxamide + L-Glutamate (R04558, EC 4.3.2.10). Catalysed by imidazole glycerol-phosphate synthase subunit HisH: X956_05010.
6. D-erythro-1-(Imidazol-4-yl)glycerol 3-phosphate <=> 3-(Imidazol-4-yl)-2-oxopropyl phosphate. D-erythro-1-(Imidazol-4-yl)glycerol 3-phosphate <=> 3-(Imidazol-4-yl)-2-oxopropyl phosphate + H2O (R03457, EC 4.2.1.19). Catalysed by imidazoleglycerol-phosphate dehydratase: X956_05000.
7. 3-(Imidazol-4-yl)-2-oxopropyl phosphate <=> L-Histidinol phosphate. L-Histidinol phosphate + 2-Oxoglutarate <=> 3-(Imidazol-4-yl)-2-oxopropyl phosphate + L-Glutamate (R03243, EC 2.6.1.9). Catalysed by histidinol-phosphate aminotransferase: X956_00920, X956_04995.
8. L-Histidinol phosphate <=> L-Histidinol. L-Histidinol phosphate + H2O <=> L-Histidinol + Orthophosphate (R03013, EC 3.1.3.15). Catalysed by histidinol-phosphatase: X956_08195.
9. L-Histidinol <=> L-Histidinal. L-Histidinol + NAD+ <=> L-Histidinal + NADH + H+ (R03012, EC 1.1.1.23). Catalysed by histidinol dehydrogenase: X956_04990.
10. L-Histidinal <=> L-Histidine. L-Histidinal + H2O + NAD+ <=> L-Histidine + NADH + H+ (R01163, EC 1.1.1.23). Catalysed by histidinol dehydrogenase: X956_04990.

## Reaction sequence 6 (genes listed for only part of it)
1. D-Glyceraldehyde 3-phosphate + Pyruvate <=> 1-Deoxy-D-xylulose 5-phosphate. Pyruvate + D-Glyceraldehyde 3-phosphate <=> 1-Deoxy-D-xylulose 5-phosphate + CO2 (R05636, EC 2.2.1.7). Catalysed by 1-deoxy-D-xylulose-5-phosphate synthase: X956_06085.
2. 1-Deoxy-D-xylulose 5-phosphate <=> 2-C-Methyl-D-erythritol 4-phosphate. 2-C-Methyl-D-erythritol 4-phosphate + NADP+ <=> 1-Deoxy-D-xylulose 5-phosphate + NADPH + H+ (R05688, EC 1.1.1.267). Catalysed by 1-deoxy-D-xylulose-5-phosphate reductoisomerase: X956_07000.
3. 2-C-Methyl-D-erythritol 4-phosphate <=> 4-(Cytidine 5'-diphospho)-2-C-methyl-D-erythritol. 2-C-Methyl-D-erythritol 4-phosphate + CTP <=> 4-(Cytidine 5'-diphospho)-2-C-methyl-D-erythritol + Diphosphate (R05633, EC 2.7.7.60). Catalysed by 2-C-methyl-D-erythritol 4-phosphate cytidylyltransferase: X956_01095.
4. 4-(Cytidine 5'-diphospho)-2-C-methyl-D-erythritol <=> 2-Phospho-4-(cytidine 5'-diphospho)-2-C-methyl-D-erythritol. 4-(Cytidine 5'-diphospho)-2-C-methyl-D-erythritol + ATP <=> 2-Phospho-4-(cytidine 5'-diphospho)-2-C-methyl-D-erythritol + ADP (R05634, EC 2.7.1.148). Catalysed by 4-diphosphocytidyl-2-C-methyl-D-erythritol kinase: X956_01860.
5. 2-Phospho-4-(cytidine 5'-diphospho)-2-C-methyl-D-erythritol <=> 2-C-Methyl-D-erythritol 2,4-cyclodiphosphate. 2-Phospho-4-(cytidine 5'-diphospho)-2-C-methyl-D-erythritol <=> 2-C-Methyl-D-erythritol 2,4-cyclodiphosphate + CMP (R05637, EC 4.6.1.12). Catalysed by 2-C-methyl-D-erythritol 2,4-cyclodiphosphate synthase: X956_01100.
6. 2-C-Methyl-D-erythritol 2,4-cyclodiphosphate <=> 1-Hydroxy-2-methyl-2-butenyl 4-diphosphate. 2-C-Methyl-D-erythritol 2,4-cyclodiphosphate + 2 Reduced ferredoxin <=> 1-Hydroxy-2-methyl-2-butenyl 4-diphosphate + H2O + 2 Oxidized ferredoxin (R08689, EC 1.17.7.1). Catalysed by (E)-4-hydroxy-3-methylbut-2-enyl-diphosphate synthase: X956_06990. Alternatively: 1-Hydroxy-2-methyl-2-butenyl 4-diphosphate + H2O + Oxidized flavodoxin <=> 2-C-Methyl-D-erythritol 2,4-cyclodiphosphate + Reduced flavodoxin (R10859, EC 1.17.7.3). Catalysed by (E)-4-hydroxy-3-methylbut-2-enyl-diphosphate synthase: X956_06990.
7. 1-Hydroxy-2-methyl-2-butenyl 4-diphosphate <=> Isopentenyl diphosphate. 1-Hydroxy-2-methyl-2-butenyl 4-diphosphate + 2 Reduced ferredoxin + 2 H+ <=> Isopentenyl diphosphate + 2 Oxidized ferredoxin + H2O (R05884, EC 1.17.7.4). Catalysed by 4-hydroxy-3-methylbut-2-en-1-yl diphosphate reductase: X956_02065.
8. Isopentenyl diphosphate <=> Dimethylallyl diphosphate. Reaction R01123. No gene is listed for this step.

## Reaction sequence 7 (genes listed for only part of it)
1. Chorismate <=> Isochorismate (R01717, EC 5.4.4.2). Catalysed by menaquinone-specific isochorismate synthase: X956_08340.
2. Isochorismate <=> 2-Succinyl-5-enolpyruvyl-6-hydroxy-3-cyclohexene-1-carboxylate. Isochorismate + 2-Oxoglutarate <=> 2-Succinyl-5-enolpyruvyl-6-hydroxy-3-cyclohexene-1-carboxylate + CO2 (R08165, EC 2.2.1.9). Catalysed by 2-succinyl-5-enolpyruvyl-6-hydroxy-3-cyclohexene-1-carboxylate synthase: X956_08360.
3. 2-Succinyl-5-enolpyruvyl-6-hydroxy-3-cyclohexene-1-carboxylate <=> (1R,6R)-6-Hydroxy-2-succinylcyclohexa-2,4-diene-1-carboxylate. Reaction R08166. No gene is listed for this step.
4. (1R,6R)-6-Hydroxy-2-succinylcyclohexa-2,4-diene-1-carboxylate <=> 2-Succinylbenzoate. 2-Succinylbenzoate + H2O <=> (1R,6R)-6-Hydroxy-2-succinylcyclohexa-2,4-diene-1-carboxylate (R04031, EC 4.2.1.113). Catalysed by o-succinylbenzoate synthase: X956_08365.
5. 2-Succinylbenzoate <=> 2-Succinylbenzoyl-CoA. ATP + 2-Succinylbenzoate + CoA <=> AMP + Diphosphate + 2-Succinylbenzoyl-CoA (R04030, EC 6.2.1.26). Catalysed by o-succinylbenzoate---CoA ligase: X956_08395.
6. 2-Succinylbenzoyl-CoA <=> 1,4-Dihydroxy-2-naphthoyl-CoA. 2-Succinylbenzoyl-CoA <=> 1,4-Dihydroxy-2-naphthoyl-CoA + H2O (R07263, EC 4.1.3.36). Catalysed by naphthoate synthase: X956_08370.
7. 1,4-Dihydroxy-2-naphthoyl-CoA <=> 1,4-Dihydroxy-2-naphthoate. Reaction R07262. No gene is listed for this step.
8. 1,4-Dihydroxy-2-naphthoate + all-trans-Polyprenyl diphosphate <=> Demethylmenaquinol. all-trans-Polyprenyl diphosphate + 1,4-Dihydroxy-2-naphthoate <=> Demethylmenaquinol + Diphosphate + CO2 (R10757, EC 2.5.1.74). Catalysed by 1,4-dihydroxy-2-naphthoate polyprenyltransferase: X956_08400.
9. Demethylmenaquinol <=> Menaquinol. Demethylmenaquinol + S-Adenosyl-L-methionine <=> Menaquinol + S-Adenosyl-L-homocysteine (R09736, EC 2.1.1.163). Catalysed by demethylmenaquinone methyltransferase / 2-methoxy-6-polyprenyl-1,4-benzoquinol methylase: X956_08335.

## Reaction sequence 8 (genes listed for only part of it)
1. L-Aspartate <=> 4-Phospho-L-aspartate. Reaction R00480 (X956_01235), as in step 1 of reaction sequence 2.
2. 4-Phospho-L-aspartate <=> L-Aspartate 4-semialdehyde. Reaction R02291 (X956_01240), as in step 2 of reaction sequence 2.
3. L-Aspartate 4-semialdehyde <=> (2S,4S)-4-Hydroxy-2,3,4,5-tetrahydrodipicolinate. L-Aspartate 4-semialdehyde + Pyruvate <=> (2S,4S)-4-Hydroxy-2,3,4,5-tetrahydrodipicolinate + H2O (R10147, EC 4.3.3.7). Catalysed by 4-hydroxy-tetrahydrodipicolinate synthase: X956_06825, X956_08165.
4. (2S,4S)-4-Hydroxy-2,3,4,5-tetrahydrodipicolinate <=> 2,3,4,5-Tetrahydrodipicolinate. 2,3,4,5-Tetrahydrodipicolinate + NAD+ + H2O <=> (2S,4S)-4-Hydroxy-2,3,4,5-tetrahydrodipicolinate + NADH + H+ (R04198, EC 1.17.1.8). Catalysed by 4-hydroxy-tetrahydrodipicolinate reductase: X956_06850. Alternatively: 2,3,4,5-Tetrahydrodipicolinate + NADP+ + H2O <=> (2S,4S)-4-Hydroxy-2,3,4,5-tetrahydrodipicolinate + NADPH + H+ (R04199, EC 1.17.1.8). Catalysed by 4-hydroxy-tetrahydrodipicolinate reductase: X956_06850.
5. 2,3,4,5-Tetrahydrodipicolinate <=> LL-2,6-Diaminoheptanedioate. Reaction R07613. No gene is listed for this step.
6. LL-2,6-Diaminoheptanedioate <=> meso-2,6-Diaminoheptanedioate. Reaction R02735. No gene is listed for this step.
7. meso-2,6-Diaminoheptanedioate <=> L-Lysine. meso-2,6-Diaminoheptanedioate <=> L-Lysine + CO2 (R00451, EC 4.1.1.20). Catalysed by diaminopimelate decarboxylase: X956_08000.

## Reaction sequence 9 (genes listed for only part of it)
1. Phosphoenolpyruvate + D-Erythrose 4-phosphate <=> 2-Dehydro-3-deoxy-D-arabino-heptonate 7-phosphate. Phosphoenolpyruvate + D-Erythrose 4-phosphate + H2O <=> 2-Dehydro-3-deoxy-D-arabino-heptonate 7-phosphate + Orthophosphate (R01826, EC 2.5.1.54). Catalysed by 3-deoxy-7-phosphoheptulonate synthase: X956_06220.
2. 2-Dehydro-3-deoxy-D-arabino-heptonate 7-phosphate <=> 3-Dehydroquinate. 2-Dehydro-3-deoxy-D-arabino-heptonate 7-phosphate <=> 3-Dehydroquinate + Orthophosphate (R03083, EC 4.2.3.4). Catalysed by shikimate kinase / 3-dehydroquinate synthase: X956_05820.
3. 3-Dehydroquinate <=> 3-Dehydroshikimate. 3-Dehydroquinate <=> 3-Dehydroshikimate + H2O (R03084, EC 4.2.1.10). Catalysed by 3-dehydroquinate dehydratase I: X956_00935.
4. 3-Dehydroshikimate <=> Shikimate. Reaction R02413. No gene is listed for this step.
5. Shikimate <=> Shikimate 3-phosphate. ATP + Shikimate <=> ADP + Shikimate 3-phosphate (R02412, EC 2.7.1.71). Catalysed by shikimate kinase / 3-dehydroquinate synthase: X956_05820.
6. Shikimate 3-phosphate <=> 5-O-(1-Carboxyvinyl)-3-phosphoshikimate. Phosphoenolpyruvate + Shikimate 3-phosphate <=> Orthophosphate + 5-O-(1-Carboxyvinyl)-3-phosphoshikimate (R03460, EC 2.5.1.19). Catalysed by 3-phosphoshikimate 1-carboxyvinyltransferase: X956_08185.
7. 5-O-(1-Carboxyvinyl)-3-phosphoshikimate <=> Chorismate. 5-O-(1-Carboxyvinyl)-3-phosphoshikimate <=> Chorismate + Orthophosphate (R01714, EC 4.2.3.5). Catalysed by chorismate synthase: X956_05825.

## Reaction sequence 10 (genes listed for only part of it)
1. D-Glucose 1-phosphate <=> ADP-glucose. ATP + D-Glucose 1-phosphate <=> Diphosphate + ADP-glucose (R00948, EC 2.7.7.27). Catalysed by glucose-1-phosphate adenylyltransferase: X956_05275.
2. ADP-glucose <=> Amylose. Reaction R02421. No gene is listed for this step.
3. Amylose <=> Starch (R02110, EC 2.4.1.18). Catalysed by 1,4-alpha-glucan branching enzyme: X956_07830.
4. Starch <=> Maltodextrin. Starch + n H2O <=> (n+1) Maltodextrin (R11261, EC 3.2.1.68). Catalysed by isoamylase: X956_06060, X956_07780.
5. Maltodextrin <=> 1-alpha-D-[(1->4)-alpha-D-Glucosyl](n-1)-alpha-D-glucopyranoside (R01824, EC 5.4.99.15). Catalysed by (1->4)-alpha-D-glucan 1-alpha-D-glucosylmutase: X956_06065.
6. 1-alpha-D-[(1->4)-alpha-D-Glucosyl](n-1)-alpha-D-glucopyranoside <=> alpha,alpha-Trehalose. 1-alpha-D-[(1->4)-alpha-D-Glucosyl](n-1)-alpha-D-glucopyranoside + H2O <=> alpha,alpha-Trehalose + Maltodextrin (R11256, EC 3.2.1.141). Catalysed by maltooligosyltrehalose trehalohydrolase: X956_06070.

## Reaction sequence 11 (genes listed for only part of it)
1. Acetyl-CoA + Oxaloacetate <=> Citrate. Citrate + CoA <=> Acetyl-CoA + H2O + Oxaloacetate (R00351, EC 2.3.3.1). Catalysed by citrate synthase: gltA (X956_02495).
2. Citrate <=> cis-Aconitate. Citrate <=> cis-Aconitate + H2O (R01325, EC 4.2.1.3). Catalysed by aconitate hydratase: X956_06095.
3. cis-Aconitate <=> Isocitrate. Isocitrate <=> cis-Aconitate + H2O (R01900, EC 4.2.1.3). Catalysed by aconitate hydratase: X956_06095.
4. Isocitrate <=> Glyoxylate. Reaction R00479. No gene is listed for this step.
5. Acetyl-CoA + Glyoxylate => (S)-Malate. Reaction R00472 or R00473 then R10612. No gene is listed for this step.
6. (S)-Malate <=> Oxaloacetate. (S)-Malate + NAD+ <=> Oxaloacetate + NADH + H+ (R00342, EC 1.1.1.37). Catalysed by malate dehydrogenase: X956_03555.

## Further reactions
- L-Glutamate <=> L-Glutamyl-tRNA(Glu). tRNA(Glu) + L-Glutamate + ATP <=> L-Glutamyl-tRNA(Glu) + Diphosphate + AMP (R05578, EC 6.1.1.17). Catalysed by glutamyl-tRNA synthetase: X956_04300, X956_09460.
- Protoporphyrinogen IX <=> Protoporphyrin. Protoporphyrinogen IX + 3 Quinone <=> Protoporphyrin + 3 Hydroquinone (R09489, EC 1.3.5.3). Catalysed by menaquinone-dependent protoporphyrinogen oxidase: X956_07140.
- Protoporphyrin <=> Heme. Protoporphyrin + Fe2+ <=> Heme + 2 H+ (R00310, EC 4.98.1.1). Catalysed by protoporphyrin/coproporphyrin ferrochelatase: hemH (X956_00950).
- 2-Phosphoglycolate <=> Glycolate. 2-Phosphoglycolate + H2O <=> Glycolate + Orthophosphate (R01334, EC 3.1.3.18). Catalysed by phosphoglycolate phosphatase: X956_06425.
- Glyoxylate + L-Glutamate <=> 2-Oxoglutarate + Glycine. Glycine + 2-Oxoglutarate <=> Glyoxylate + L-Glutamate (R00372, EC 2.6.1.-). Catalysed by 2-aminoadipate transaminase: X956_00125.
- Glycine <=> Ammonia. Glycine + Tetrahydrofolate + NAD+ <=> 5,10-Methylenetetrahydrofolate + Ammonia + CO2 + NADH + H+ (R01221, EC 1.4.1.27). Catalysed by dihydrolipoyl dehydrogenase: X956_06290.
- Riboflavin <=> FMN. ATP + Riboflavin <=> ADP + FMN (R00549, EC 2.7.1.26). Catalysed by riboflavin kinase / FMN adenylyltransferase: X956_06890.
- FMN <=> FAD. ATP + FMN <=> Diphosphate + FAD (R00161, EC 2.7.7.2). Catalysed by riboflavin kinase / FMN adenylyltransferase: X956_06890.
- 2-Methoxy-6-all-trans-polyprenyl-1,4-benzoquinol <=> 5-Methoxy-2-methyl-3-(all-trans-polyprenyl)benzene-1,4-diol. S-Adenosyl-L-methionine + 2-Methoxy-6-all-trans-polyprenyl-1,4-benzoquinol <=> S-Adenosyl-L-homocysteine + 5-Methoxy-2-methyl-3-(all-trans-polyprenyl)benzene-1,4-diol (R09737, EC 2.1.1.201). Catalysed by demethylmenaquinone methyltransferase / 2-methoxy-6-polyprenyl-1,4-benzoquinol methylase: X956_08335.
- D-Fructose 6-phosphate <=> D-Mannose 6-phosphate. D-Mannose 6-phosphate <=> D-Fructose 6-phosphate (R00772, EC 5.3.1.8). Catalysed by mannose-6-phosphate isomerase: X956_01410.
- D-Mannose 6-phosphate <=> D-Mannose 1-phosphate (R01818, EC 5.4.2.8). Catalysed by phosphomannomutase: X956_03760.
- D-Mannose 1-phosphate <=> GDP-mannose. GTP + D-Mannose 1-phosphate <=> Diphosphate + GDP-mannose (R00885, EC 2.7.7.13). Catalysed by mannose-1-phosphate guanylyltransferase: X956_03705.
- Anthraniloyl-CoA <=> 2-Methylquinolin-4-ol. Anthraniloyl-CoA + 2 Malonyl-CoA <=> 2-Methylquinolin-4-ol + 3 CO2 + 3 CoA (R12049, EC 2.3.1.-). Catalysed by acyl carrier protein: X956_06440.
- Indoleglycerol phosphate <=> Indole. Indoleglycerol phosphate <=> Indole + D-Glyceraldehyde 3-phosphate (R02340, EC 4.2.1.20). Catalysed by tryptophan synthase beta chain: X956_04600.
- L-Methionine <=> S-Adenosyl-L-methionine. Orthophosphate + Diphosphate + S-Adenosyl-L-methionine <=> ATP + L-Methionine + H2O (R00177, EC 2.5.1.6). Catalysed by S-adenosylmethionine synthetase: X956_05765.
- Ammonia <=> L-Glutamine. ATP + L-Glutamate + Ammonia <=> ADP + Orthophosphate + L-Glutamine (R00253, EC 6.3.1.2). Catalysed by glutamine synthetase: X956_06325, X956_06340.
- Carbamoyl phosphate <=> L-Citrulline. Carbamoyl phosphate + L-Ornithine <=> Orthophosphate + L-Citrulline (R01398, EC 2.1.3.3). Catalysed by ornithine carbamoyltransferase: X956_02175.
- N-(5-Phospho-D-ribosyl)anthranilate <=> 1-(2-Carboxyphenylamino)-1-deoxy-D-ribulose 5-phosphate (R03509, EC 5.3.1.24). Catalysed by phosphoribosyl isomerase A: X956_05015.
- 1-(2-Carboxyphenylamino)-1-deoxy-D-ribulose 5-phosphate <=> Indoleglycerol phosphate. 1-(2-Carboxyphenylamino)-1-deoxy-D-ribulose 5-phosphate <=> Indoleglycerol phosphate + CO2 + H2O (R03508, EC 4.1.1.48). Catalysed by indole-3-glycerol phosphate synthase: X956_05645.
- Indoleglycerol phosphate <=> L-Tryptophan. L-Serine + Indoleglycerol phosphate <=> L-Tryptophan + D-Glyceraldehyde 3-phosphate + H2O (R02722, EC 4.2.1.20). Catalysed by tryptophan synthase beta chain: X956_04600.
- L-Aspartate <=> beta-Alanine. L-Aspartate <=> beta-Alanine + CO2 (R00489, EC 4.1.1.11). Catalysed by aspartate 1-decarboxylase: X956_08515.
- Chorismate <=> Prephenate (R01715, EC 5.4.99.5). Catalysed by chorismate mutase: X956_07220.
- Phenylpyruvate <=> L-Phenylalanine. L-Phenylalanine + 2-Oxoglutarate <=> Phenylpyruvate + L-Glutamate (R00694, EC 2.6.1.1, 2.6.1.9). Catalysed by aspartate aminotransferase: X956_02855; histidinol-phosphate aminotransferase: X956_00920, X956_04995.
- 3-Methyl-2-oxobutanoic acid + Acetyl-CoA <=> alpha-Isopropylmalate. alpha-Isopropylmalate + CoA <=> Acetyl-CoA + 3-Methyl-2-oxobutanoic acid + H2O (R01213, EC 2.3.3.13). Catalysed by 2-isopropylmalate synthase: X956_04975.
- trans,trans-Farnesyl diphosphate <=> di-trans,poly-cis-Undecaprenyl diphosphate. trans,trans-Farnesyl diphosphate + 8 Isopentenyl diphosphate <=> di-trans,poly-cis-Undecaprenyl diphosphate + 8 Diphosphate (R06447, EC 2.5.1.31). Catalysed by undecaprenyl diphosphate synthase: X956_04985.
- Acetyl-CoA <=> Malonyl-CoA. ATP + Acetyl-CoA + HCO3- <=> ADP + Orthophosphate + Malonyl-CoA (R00742, EC 6.4.1.2). Catalysed by acetyl-CoA/propionyl-CoA/long-chain acyl-CoA carboxylase, biotin carboxylase, biotin carboxyl carrier protein: X956_03675.
- L-Aspartate <=> Oxaloacetate. L-Aspartate + 2-Oxoglutarate <=> Oxaloacetate + L-Glutamate (R00355, EC 2.6.1.1). Catalysed by aspartate aminotransferase: X956_02855.
- Phosphoenolpyruvate + Glycerone <=> Pyruvate + Glycerone phosphate (R01012, EC 2.7.1.121). Catalysed by phosphoenolpyruvate---glycerone phosphotransferase subunit DhaK: X956_01120, X956_01150, X956_08545.
- Pyruvate <=> Phosphoenolpyruvate. ATP + Pyruvate <=> ADP + Phosphoenolpyruvate (R00200, EC 2.7.1.40). Catalysed by pyruvate kinase: X956_05635.
- Pyruvate <=> Acetyl-CoA. Pyruvate + CoA + NAD+ <=> Acetyl-CoA + CO2 + NADH + H+ (R00209, EC 1.2.1.104). Catalysed by pyruvate dehydrogenase E1 component: X956_06410; dihydrolipoyl dehydrogenase: X956_06290; pyruvate dehydrogenase E2 component (dihydrolipoyllysine-residue acetyltransferase): X956_06305.
- Oxaloacetate <=> Phosphoenolpyruvate. GTP + Oxaloacetate <=> GDP + Phosphoenolpyruvate + CO2 (R00431, EC 4.1.1.32). Catalysed by phosphoenolpyruvate carboxykinase (GTP): X956_02960, X956_09380.
- Oxaloacetate <=> Phosphoenolpyruvate. ITP + Oxaloacetate <=> IDP + Phosphoenolpyruvate + CO2 (R00726, EC 4.1.1.32). Catalysed by phosphoenolpyruvate carboxykinase (GTP): X956_02960, X956_09380.
- L-Tyrosine <=> 3-(4-Hydroxyphenyl)pyruvate. L-Tyrosine + 2-Oxoglutarate <=> 3-(4-Hydroxyphenyl)pyruvate + L-Glutamate (R00734, EC 2.6.1.1, 2.6.1.9). Catalysed by aspartate aminotransferase: X956_02855; histidinol-phosphate aminotransferase: X956_00920, X956_04995.
- Isopentenyl diphosphate + Geranyl diphosphate <=> 2-cis,6-trans-Farnesyl diphosphate. Geranyl diphosphate + Isopentenyl diphosphate <=> 2-cis,6-trans-Farnesyl diphosphate + Diphosphate (R08528, EC 2.5.1.68). Catalysed by short-chain Z-isoprenyl diphosphate synthase: X956_02045.

Name of this pathway: Biosynthesis of secondary metabolites - Trueperella pyogenes TP8
KEGG pathway tpyo01110
Class: Pathway map
